Pathway: Biosynthesis of secondary metabolites - Erwinia amylovora CFBP1430 (part 3 of 3)
KEGG pathway eam01110
Organism: Erwinia amylovora CFBP1430 (Prokaryotes > Bacteria > Enterobacteria > Erwinia)
Derived from the reference map by orthology, which does not show that the pathway is active here.

Further reactions
* D-Ribulose 5-phosphate <=> D-Xylulose 5-phosphate (R01529, EC 5.1.3.1). Catalysed by ribulose-phosphate 3-epimerase: rpe (EAMY_3427).
* 2-Polyprenyl-6-methoxyphenol <=> 2-Polyprenyl-6-methoxy-1,4-benzoquinone. 2-Polyprenyl-6-methoxyphenol + Oxygen <=> 2-Polyprenyl-6-methoxy-1,4-benzoquinone + H2O (R08773, EC 1.14.13.-). Catalysed by 2-octaprenyl-6-methoxyphenol hydroxylase: ubiH.
* 2-Polyprenyl-6-methoxy-1,4-benzoquinone <=> 2-Polyprenyl-3-methyl-6-methoxy-1,4-benzoquinone. 2-Polyprenyl-6-methoxy-1,4-benzoquinone + S-Adenosyl-L-methionine <=> 2-Polyprenyl-3-methyl-6-methoxy-1,4-benzoquinone + S-Adenosyl-L-homocysteine (R08774). Catalysed by demethylmenaquinone methyltransferase / 2-methoxy-6-polyprenyl-1,4-benzoquinol methylase: ubiE.
* 2-Polyprenyl-3-methyl-6-methoxy-1,4-benzoquinone <=> 2-Polyprenyl-3-methyl-5-hydroxy-6-methoxy-1,4-benzoquinone. 2-Polyprenyl-3-methyl-6-methoxy-1,4-benzoquinone + Reduced acceptor + Oxygen <=> 2-Polyprenyl-3-methyl-5-hydroxy-6-methoxy-1,4-benzoquinone + Acceptor + H2O (R08775, EC 1.14.13.-). Catalysed by 3-demethoxyubiquinol 3-hydroxylase: yleB.
* D-Fructose 6-phosphate <=> D-Fructose 1,6-bisphosphate. ATP + D-Fructose 6-phosphate <=> ADP + D-Fructose 1,6-bisphosphate (R00756, EC 2.7.1.11). Catalysed by 6-phosphofructokinase 1: pfkA (EAMY_0108).
* D-Fructose 1,6-bisphosphate <=> Glycerone phosphate + D-Glyceraldehyde 3-phosphate (R01068, EC 4.1.2.13). Catalysed by fructose-bisphosphate aldolase, class II: fba (EAMY_0619).
* D-Glyceraldehyde 3-phosphate <=> Glycerone phosphate (R01015, EC 5.3.1.1). Catalysed by triosephosphate isomerase (TIM): tpiA (EAMY_0118).
* D-Glyceraldehyde 3-phosphate <=> 3-Phospho-D-glyceroyl phosphate. D-Glyceraldehyde 3-phosphate + Orthophosphate + NAD+ <=> 3-Phospho-D-glyceroyl phosphate + NADH + H+ (R01061, EC 1.2.1.12). Catalysed by glyceraldehyde 3-phosphate dehydrogenase (phosphorylating): gapA (EAMY_1976).
* D-Glyceraldehyde 3-phosphate + D-Fructose 6-phosphate <=> D-Erythrose 4-phosphate + D-Xylulose 5-phosphate. D-Fructose 6-phosphate + D-Glyceraldehyde 3-phosphate <=> D-Erythrose 4-phosphate + D-Xylulose 5-phosphate (R01067, EC 2.2.1.1). Catalysed by transketolase: tktA1 (EAMY_0616), tktA3 (EAMY_2502).
* D-Glyceraldehyde 3-phosphate + Sedoheptulose 7-phosphate <=> D-Xylulose 5-phosphate + D-Ribose 5-phosphate. Sedoheptulose 7-phosphate + D-Glyceraldehyde 3-phosphate <=> D-Ribose 5-phosphate + D-Xylulose 5-phosphate (R01641, EC 2.2.1.1). Catalysed by transketolase: tktA1, tktA3.
* D-Ribose 5-phosphate <=> 5-Phospho-alpha-D-ribose 1-diphosphate. ATP + D-Ribose 5-phosphate <=> AMP + 5-Phospho-alpha-D-ribose 1-diphosphate (R01049, EC 2.7.6.1). Catalysed by ribose-phosphate pyrophosphokinase: prsA (EAMY_1603).
* D-Ribose 5-phosphate <=> D-Ribulose 5-phosphate (R01056, EC 5.3.1.6). Catalysed by ribose 5-phosphate isomerase A: rpiA (EAMY_0631).
* D-Glyceraldehyde 3-phosphate + Sedoheptulose 7-phosphate <=> D-Erythrose 4-phosphate + D-Fructose 6-phosphate. Sedoheptulose 7-phosphate + D-Glyceraldehyde 3-phosphate <=> D-Erythrose 4-phosphate + D-Fructose 6-phosphate (R08575, EC 2.2.1.2). Catalysed by transaldolase: talA (EAMY_2501), talB (EAMY_2947).
* D-Fructose 6-phosphate <=> D-Fructose 1,6-bisphosphate. D-Fructose 1,6-bisphosphate + H2O <=> D-Fructose 6-phosphate + Orthophosphate (R00762, EC 3.1.3.11). Catalysed by fructose-1,6-bisphosphatase II: glpX (EAMY_0124); fructose-1,6-bisphosphatase I: fbp (EAMY_3130).
* 2-Oxoadipate <=> Glutaryl-CoA. 2-Oxoadipate + CoA + NAD+ <=> Glutaryl-CoA + CO2 + NADH + H+ (R01933, EC 1.2.1.-). Catalysed by dihydrolipoyl dehydrogenase: lpdA; 2-oxoglutarate dehydrogenase E2 component (dihydrolipoamide succinyltransferase): sucB.
* Indole <=> L-Tryptophan. L-Serine + Indole <=> L-Tryptophan + H2O (R00674, EC 4.2.1.20). Catalysed by tryptophan synthase alpha chain: trpA; tryptophan synthase beta chain: trpB.
* S-Adenosyl-L-methionine <=> S-Adenosylmethioninamine. S-Adenosyl-L-methionine + H+ <=> S-Adenosylmethioninamine + CO2 (R00178, EC 4.1.1.50). Catalysed by S-adenosylmethionine decarboxylase: speD (EAMY_2806).
* Shikimate <=> 3-Dehydroshikimate. Shikimate + PQQ <=> 3-Dehydroshikimate + PQQH2 (R02415, EC 1.1.5.8). Catalysed by quinate dehydrogenase (quinone): quiA (EAMY_2572).
* L-Arginine <=> Agmatine. L-Arginine <=> Agmatine + CO2 (R00566, EC 4.1.1.19). Catalysed by arginine decarboxylase: speA (EAMY_0605).
* Agmatine <=> Putrescine. Agmatine + H2O <=> Putrescine + Urea (R01157, EC 3.5.3.11). Catalysed by agmatinase: speB (EAMY_0607).
* Prephenate <=> 3-(4-Hydroxyphenyl)pyruvate. Prephenate + NAD+ <=> 3-(4-Hydroxyphenyl)pyruvate + CO2 + NADH + H+ (R01728, EC 1.3.1.12). Catalysed by chorismate mutase / prephenate dehydrogenase: tyrA.
* Isocitrate <=> Oxalosuccinate. Isocitrate + NADP+ <=> Oxalosuccinate + NADPH + H+ (R01899, EC 1.1.1.42). Catalysed by isocitrate dehydrogenase: icdA (EAMY_1537).
* Oxalosuccinate <=> 2-Oxoglutarate. Oxalosuccinate <=> 2-Oxoglutarate + CO2 (R00268, EC 1.1.1.42). Catalysed by isocitrate dehydrogenase: icdA.
* (S)-Malate <=> Oxaloacetate. (S)-Malate + Quinone <=> Oxaloacetate + Hydroquinone (R00361, EC 1.1.5.4). Catalysed by malate dehydrogenase (quinone): mqo (EAMY_0115), mqo2 (EAMY_1781).
* (S)-Malate <=> Fumarate. (S)-Malate <=> Fumarate + H2O (R01082, EC 4.2.1.2). Catalysed by fumarate hydratase, class I: fumB (EAMY_1558); fumarate hydratase, class II: fumC (EAMY_1735).
* D-Glucose 1-phosphate <=> alpha-D-Glucose 6-phosphate (R00959, EC 5.4.2.2). Catalysed by phosphoglucomutase: pgm (EAMY_1153).
* alpha-D-Glucose 6-phosphate <=> beta-D-Glucose 6-phosphate (R02739, EC 5.1.3.15, 5.3.1.9). Catalysed by glucose-6-phosphate 1-epimerase: yeaD (EAMY_1977); glucose-6-phosphate isomerase: pgi (EAMY_3338).
* beta-D-Glucose 6-phosphate <=> D-Glucono-1,5-lactone 6-phosphate. beta-D-Glucose 6-phosphate + NADP+ <=> D-Glucono-1,5-lactone 6-phosphate + NADPH + H+ (R02736, EC 1.1.1.363, 1.1.1.49). Catalysed by glucose-6-phosphate 1-dehydrogenase: zwf (EAMY_2054).
* D-Glucono-1,5-lactone 6-phosphate <=> 6-Phospho-D-gluconate. D-Glucono-1,5-lactone 6-phosphate + H2O <=> 6-Phospho-D-gluconate (R02035, EC 3.1.1.31). Catalysed by 6-phosphogluconolactonase: ybhE (EAMY_1202).
* 6-Phospho-D-gluconate <=> D-Ribulose 5-phosphate. 6-Phospho-D-gluconate + NADP+ <=> D-Ribulose 5-phosphate + CO2 + NADPH + H+ (R01528, EC 1.1.1.44). Catalysed by 6-phosphogluconate dehydrogenase: gnd (EAMY_2229).
* 6-Phospho-D-gluconate <=> D-Ribulose 5-phosphate. 6-Phospho-D-gluconate + NAD+ <=> D-Ribulose 5-phosphate + CO2 + NADH + H+ (R10221, EC 1.1.1.343). Catalysed by 6-phosphogluconate dehydrogenase: gnd.
* beta-D-Glucose 6-phosphate <=> D-Glucono-1,5-lactone 6-phosphate. beta-D-Glucose 6-phosphate + NAD+ <=> D-Glucono-1,5-lactone 6-phosphate + NADH + H+ (R10907, EC 1.1.1.363). Catalysed by glucose-6-phosphate 1-dehydrogenase: zwf.
* alpha-D-Glucose 6-phosphate <=> beta-D-Fructose 6-phosphate (R02740, EC 5.3.1.9). Catalysed by glucose-6-phosphate isomerase: pgi.
* alpha-D-Glucose 6-phosphate <=> D-Fructose 6-phosphate (R13199, EC 5.3.1.9). Catalysed by glucose-6-phosphate isomerase: pgi.
* D-Glucose 1-phosphate <=> D-Glucose 6-phosphate (R08639, EC 5.4.2.2). Catalysed by phosphoglucomutase: pgm.
* D-Glucose 6-phosphate <=> D-Glucose. ATP + D-Glucose <=> ADP + D-Glucose 6-phosphate (R00299, EC 2.7.1.2). Catalysed by glucokinase: glk (EAMY_2468).
* D-Glucose <=> D-Glucono-1,5-lactone. D-Glucose + Quinone <=> D-Glucono-1,5-lactone + Hydroquinone (R00305, EC 1.1.5.9). Catalysed by glucose dehydrogenase: sldL (EAMY_1955).
* D-Glucono-1,5-lactone <=> D-Gluconic acid. D-Glucono-1,5-lactone + H2O <=> D-Gluconic acid (R01519, EC 3.1.1.17). Catalysed by gluconolactonase: gnl (EAMY_3566).
* D-Gluconic acid <=> 6-Phospho-D-gluconate. ATP + D-Gluconic acid <=> ADP + 6-Phospho-D-gluconate (R01737, EC 2.7.1.12). Catalysed by gluconokinase: gntK (EAMY_3473).
* D-Glucose <=> D-Glucono-1,5-lactone. D-Glucose + Ubiquinone <=> D-Glucono-1,5-lactone + Ubiquinol (R06620, EC 1.1.5.2). Catalysed by quinoprotein glucose dehydrogenase: gcd (EAMY_1081).
* D-Glucose 6-phosphate <=> D-Fructose 6-phosphate (R00771, EC 5.3.1.9). Catalysed by glucose-6-phosphate isomerase: pgi.
* 1D-myo-Inositol 3-phosphate <=> myo-Inositol. 1D-myo-Inositol 3-phosphate + H2O <=> myo-Inositol + Orthophosphate (R01187, EC 3.1.3.25). Catalysed by myo-inositol-1(or 4)-monophosphatase: suhB (EAMY_2600).
* myo-Inositol <=> 2,4,6/3,5-Pentahydroxycyclohexanone. myo-Inositol + NAD+ <=> 2,4,6/3,5-Pentahydroxycyclohexanone + NADH + H+ (R01183, EC 1.1.1.18). Catalysed by myo-inositol 2-dehydrogenase / D-chiro-inositol 1-dehydrogenase: iolG (EAMY_3507).
* Starch <=> D-Glucose 1-phosphate. Starch + Orthophosphate <=> Amylose + D-Glucose 1-phosphate (R02111, EC 2.4.1.1). Catalysed by glycogen phosphorylase: malP (EAMY_3455), glgP (EAMY_3465); 4-alpha-glucanotransferase: malQ (EAMY_3454).
* Starch <=> Maltose + Dextrin. Starch <=> Dextrin + Maltose (R02112, EC 3.2.1.1). Catalysed by alpha-amylase: amyA (EAMY_2146).
* Maltodextrin <=> Maltose. Maltodextrin + H2O <=> Maltose (R11262, EC 3.2.1.1). Catalysed by alpha-amylase: amyA.
* alpha,alpha-Trehalose <=> D-Glucose. alpha,alpha-Trehalose + H2O <=> 2 D-Glucose (R00010, EC 3.2.1.28). Catalysed by alpha,alpha-trehalase: treA (EAMY_1552), treF (EAMY_3254).
* L-Homoserine <=> O-Succinyl-L-homoserine. Succinyl-CoA + L-Homoserine <=> CoA + O-Succinyl-L-homoserine (R01777, EC 2.3.1.46). Catalysed by homoserine O-succinyltransferase/O-acetyltransferase: metA (EAMY_3342).
* O-Succinyl-L-homoserine <=> Succinate + L-Cystathionine. O-Succinyl-L-homoserine + L-Cysteine <=> L-Cystathionine + Succinate (R03260, EC 2.5.1.48). Catalysed by cystathionine gamma-synthase: metB (EAMY_0138).
* Succinate <=> Fumarate. Succinate + NAD+ <=> Fumarate + NADH + H+ (R00402, EC 1.3.1.6). Catalysed by fumarate reductase (NADH): frdC (EAMY_1562).
* Succinate <=> Succinyl-CoA. ATP + Succinate + CoA <=> ADP + Orthophosphate + Succinyl-CoA (R00405, EC 6.2.1.5). Catalysed by succinyl-CoA synthetase alpha subunit: sucD (EAMY_1171); succinyl-CoA synthetase beta subunit: sucC (EAMY_1170).
* Succinate <=> Fumarate. Quinone + Succinate <=> Hydroquinone + Fumarate (R02164, EC 1.3.5.1). Catalysed by succinate dehydrogenase flavoprotein subunit: sdhA (EAMY_1166); succinate dehydrogenase iron-sulfur subunit: sdhB (EAMY_1167); succinate dehydrogenase cytochrome b subunit: sdhC (EAMY_1164); succinate dehydrogenase membrane anchor subunit: sdhD (EAMY_1165).
* L-Threonine <=> Glycine. L-Threonine <=> Glycine + Acetaldehyde (R00751, EC 4.1.2.48). Catalysed by threonine aldolase: ltaA (EAMY_1320).
* L-Threonine <=> 2-Oxobutanoate. L-Threonine <=> 2-Oxobutanoate + Ammonia (R00996, EC 4.3.1.19). Catalysed by threonine dehydratase: ilvA.
* Fe-coproporphyrin III <=> Coproporphyrin III. Fe-coproporphyrin III + 2 H+ <=> Coproporphyrin III + Fe2+ (R11329, EC 4.99.1.9). Catalysed by protoporphyrin/coproporphyrin ferrochelatase: hemH.
* Aminofructose 6-phosphate <=> Iminoerythrose 4-phosphate. Aminofructose 6-phosphate + D-Ribose 5-phosphate <=> Iminoerythrose 4-phosphate + Sedoheptulose 7-phosphate (R06590, EC 2.2.1.1). Catalysed by transketolase: tktA1, tktA3.
* AMP <=> ADP. ATP + AMP <=> 2 ADP (R00127, EC 2.7.4.3). Catalysed by adenylate kinase: adk (EAMY_1025).
* IMP <=> 1-(5'-Phosphoribosyl)-5-formamido-4-imidazolecarboxamide. IMP + H2O <=> 1-(5'-Phosphoribosyl)-5-formamido-4-imidazolecarboxamide (R01127, EC 3.5.4.10). Catalysed by phosphoribosylaminoimidazolecarboxamide formyltransferase / IMP cyclohydrolase: purH (EAMY_0262).
* IMP <=> Xanthosine 5'-phosphate. IMP + NAD+ + H2O <=> Xanthosine 5'-phosphate + NADH + H+ (R01130, EC 1.1.1.205). Catalysed by IMP dehydrogenase: guaB (EAMY_2568).
* Xanthosine 5'-phosphate <=> Xanthine. Xanthosine 5'-phosphate + Diphosphate <=> Xanthine + 5-Phospho-alpha-D-ribose 1-diphosphate (R02142, EC 2.4.2.22, 2.4.2.8). Catalysed by hypoxanthine phosphoribosyltransferase: hpt (EAMY_2798); xanthine phosphoribosyltransferase: gpt (EAMY_0884).
* Xanthosine 5'-phosphate <=> Xanthosine. Xanthosine 5'-phosphate + H2O <=> Xanthosine + Orthophosphate (R02719, EC 3.1.3.5). Catalysed by 5'-nucleotidase: nagD (EAMY_1140); 5'/3'-nucleotidase: surE (EAMY_0762); 5'-nucleotidase / UDP-sugar diphosphatase: ushA (EAMY_1032).
* Xanthosine <=> Xanthine. Xanthosine + Orthophosphate <=> Xanthine + alpha-D-Ribose 1-phosphate (R02297, EC 2.4.2.1). Catalysed by purine-nucleoside phosphorylase: deoD (EAMY_2978); purine/pyrimidine-nucleoside phosphorylase: yaiE (EAMY_0925).
* L-Asparagine <=> L-Aspartate. L-Asparagine + H2O <=> L-Aspartate + Ammonia (R00485, EC 3.5.1.1). Catalysed by L-asparaginase: ansA (EAMY_1972); L-asparaginase / beta-aspartyl-peptidase: ybiK (EAMY_1288).
* Sulfate <=> Adenylyl sulfate. ATP + Sulfate <=> Diphosphate + Adenylyl sulfate (R00529, EC 2.7.7.4). Catalysed by sulfate adenylyltransferase subunit 1: cysN (EAMY_0754); sulfate adenylyltransferase subunit 2: cysD (EAMY_0753).
* L-Asparagine <=> L-Aspartate. ATP + L-Aspartate + L-Glutamine + H2O <=> AMP + Diphosphate + L-Asparagine + L-Glutamate (R00578, EC 6.3.5.4). Catalysed by asparagine synthase (glutamine-hydrolysing): asnB (EAMY_1139), asnB2 (EAMY_3190).
* N-Acetylornithine <=> L-Ornithine. N-Acetylornithine + H2O <=> Acetate + L-Ornithine (R00669, EC 3.5.1.16). Catalysed by acetylornithine deacetylase: argE (EAMY_0143).
* Ethanol <=> Acetaldehyde. Ethanol + NADP+ <=> Acetaldehyde + NADPH + H+ (R00746, EC 1.1.1.2). Catalysed by alcohol/geraniol dehydrogenase (NADP+): yjgB (EAMY_3520); alcohol dehydrogenase (NADP+): adhC3 (EAMY_3298), yahK (EAMY_3635).
* Ethanol <=> Acetaldehyde. Ethanol + NAD+ <=> Acetaldehyde + NADH + H+ (R00754, EC 1.1.1.1). Catalysed by S-(hydroxymethyl)glutathione dehydrogenase / alcohol dehydrogenase: adhC1 (EAMY_2294); acetaldehyde dehydrogenase / alcohol dehydrogenase: adhE3 (EAMY_1942); alcohol dehydrogenase, propanol-preferring: adhP (EAMY_1054).
* 5-Phosphoribosylamine <=> 5-Phospho-alpha-D-ribose 1-diphosphate. 5-Phosphoribosylamine + Diphosphate + L-Glutamate <=> L-Glutamine + 5-Phospho-alpha-D-ribose 1-diphosphate + H2O (R01072, EC 2.4.2.14). Catalysed by amidophosphoribosyltransferase: purF (EAMY_2404).
* L-Leucine <=> 4-Methyl-2-oxopentanoate. L-Leucine + 2-Oxoglutarate <=> 4-Methyl-2-oxopentanoate + L-Glutamate (R01090, EC 2.6.1.42). Catalysed by branched-chain amino acid aminotransferase: ilvE1, ilvE3.
* Butanoyl-CoA <=> Crotonoyl-CoA. Butanoyl-CoA + NAD+ <=> Crotonoyl-CoA + NADH + H+ (R01171, EC 1.3.1.44). Catalysed by enoyl-[acyl-carrier protein] reductase / trans-2-enoyl-CoA reductase (NAD+): EAMY_1757.
* alpha-D-Glucose <=> beta-D-Glucose (R01602, EC 5.1.3.3). Catalysed by aldose 1-epimerase: galM (EAMY_1190).
* beta-D-Glucose <=> beta-D-Glucose 6-phosphate. ATP + beta-D-Glucose <=> ADP + beta-D-Glucose 6-phosphate (R01600, EC 2.7.1.2). Catalysed by glucokinase: glk.
* Apo-[acyl-carrier protein] <=> Acyl-carrier protein. CoA + Apo-[acyl-carrier protein] <=> Adenosine 3',5'-bisphosphate + Acyl-carrier protein (R01625, EC 2.7.8.7). Catalysed by holo-[acyl-carrier protein] synthase: acpS (EAMY_2618); enterobactin synthetase component D / holo-[acyl-carrier protein] synthase: ybtD.
* alpha-D-Glucose <=> alpha-D-Glucose 6-phosphate. ATP + alpha-D-Glucose <=> ADP + alpha-D-Glucose 6-phosphate (R01786, EC 2.7.1.2). Catalysed by glucokinase: glk.
* (S)-3-Hydroxybutanoyl-CoA <=> Acetoacetyl-CoA. (S)-3-Hydroxybutanoyl-CoA + NAD+ <=> Acetoacetyl-CoA + NADH + H+ (R01975, EC 1.1.1.35). Catalysed by 3-hydroxyacyl-CoA dehydrogenase / enoyl-CoA hydratase / 3-hydroxybutyryl-CoA epimerase: fadJ (EAMY_2433); 3-hydroxyacyl-CoA dehydrogenase / enoyl-CoA hydratase / 3-hydroxybutyryl-CoA epimerase / enoyl-CoA isomerase: fadB (EAMY_0223).
* N-Acetylornithine <=> N-Acetyl-L-glutamate 5-semialdehyde. N-Acetylornithine + 2-Oxoglutarate <=> N-Acetyl-L-glutamate 5-semialdehyde + L-Glutamate (R02283, EC 2.6.1.11). Catalysed by acetylornithine/N-succinyldiaminopimelate aminotransferase: argD (EAMY_3415).
* Prunasin <=> Mandelonitrile. Prunasin + H2O <=> Mandelonitrile + D-Glucose (R02558, EC 3.2.1.21). Catalysed by beta-glucosidase: bglX3.
* (R,R)-Butane-2,3-diol <=> (R)-Acetoin. (R,R)-Butane-2,3-diol + NAD+ <=> (R)-Acetoin + NADH + H+ (R02946, EC 1.1.1.4). Catalysed by (R,R)-butanediol dehydrogenase / meso-butanediol dehydrogenase / diacetyl reductase: adhB (EAMY_2196).
* Prunasin <=> Amygdalin. Prunasin + D-Glucose <=> Amygdalin + H2O (R02985, EC 3.2.1.21). Catalysed by beta-glucosidase: bglX3.
* (S)-3-Hydroxybutanoyl-CoA <=> Crotonoyl-CoA. (S)-3-Hydroxybutanoyl-CoA <=> Crotonoyl-CoA + H2O (R03026, EC 4.2.1.17). Catalysed by 3-hydroxyacyl-CoA dehydrogenase / enoyl-CoA hydratase / 3-hydroxybutyryl-CoA epimerase: fadJ; 3-hydroxyacyl-CoA dehydrogenase / enoyl-CoA hydratase / 3-hydroxybutyryl-CoA epimerase / enoyl-CoA isomerase: fadB.
* 5-Phosphoribosylamine <=> 5'-Phosphoribosylglycinamide. ATP + 5-Phosphoribosylamine + Glycine <=> ADP + Orthophosphate + 5'-Phosphoribosylglycinamide (R04144, EC 6.3.4.13). Catalysed by phosphoribosylamine---glycine ligase: purD1 (EAMY_0261), purD3 (EAMY_3192).
* 5'-Phosphoribosylglycinamide <=> 5'-Phosphoribosyl-N-formylglycinamide. 10-Formyltetrahydrofolate + 5'-Phosphoribosylglycinamide <=> Tetrahydrofolate + 5'-Phosphoribosyl-N-formylglycinamide (R04325, EC 2.1.2.2). Catalysed by phosphoribosylglycinamide formyltransferase 1: purN (EAMY_2543).
* 5'-Phosphoribosyl-N-formylglycinamide <=> 2-(Formamido)-N1-(5'-phosphoribosyl)acetamidine. ATP + 5'-Phosphoribosyl-N-formylglycinamide + L-Glutamine + H2O <=> ADP + Orthophosphate + 2-(Formamido)-N1-(5'-phosphoribosyl)acetamidine + L-Glutamate (R04463, EC 6.3.5.3). Catalysed by phosphoribosylformylglycinamidine synthase: purL (EAMY_2610).
* 2-(Formamido)-N1-(5'-phosphoribosyl)acetamidine <=> Aminoimidazole ribotide. ATP + 2-(Formamido)-N1-(5'-phosphoribosyl)acetamidine <=> ADP + Orthophosphate + Aminoimidazole ribotide (R04208, EC 6.3.3.1). Catalysed by phosphoribosylformylglycinamidine cyclo-ligase: purM (EAMY_2542).
* Aminoimidazole ribotide <=> 5-Carboxyamino-1-(5-phospho-D-ribosyl)imidazole. ATP + Aminoimidazole ribotide + HCO3- <=> ADP + Orthophosphate + 5-Carboxyamino-1-(5-phospho-D-ribosyl)imidazole (R07404, EC 6.3.4.18). Catalysed by 5-(carboxyamino)imidazole ribonucleotide synthase: purK (EAMY_1049).
* 5-Carboxyamino-1-(5-phospho-D-ribosyl)imidazole <=> 1-(5-Phospho-D-ribosyl)-5-amino-4-imidazolecarboxylate (R07405, EC 5.4.99.18). Catalysed by 5-(carboxyamino)imidazole ribonucleotide mutase: purE (EAMY_1050).
* 1-(5-Phospho-D-ribosyl)-5-amino-4-imidazolecarboxylate <=> 1-(5'-Phosphoribosyl)-5-amino-4-(N-succinocarboxamide)-imidazole. ATP + 1-(5-Phospho-D-ribosyl)-5-amino-4-imidazolecarboxylate + L-Aspartate <=> ADP + Orthophosphate + 1-(5'-Phosphoribosyl)-5-amino-4-(N-succinocarboxamide)-imidazole (R04591, EC 6.3.2.6). Catalysed by phosphoribosylaminoimidazole-succinocarboxamide synthase: purC (EAMY_2529).
* 1-(5'-Phosphoribosyl)-5-amino-4-(N-succinocarboxamide)-imidazole <=> 1-(5'-Phosphoribosyl)-5-amino-4-imidazolecarboxamide. 1-(5'-Phosphoribosyl)-5-amino-4-(N-succinocarboxamide)-imidazole <=> Fumarate + 1-(5'-Phosphoribosyl)-5-amino-4-imidazolecarboxamide (R04559, EC 4.3.2.2). Catalysed by adenylosuccinate lyase: purB (EAMY_1532).
* 1-(5'-Phosphoribosyl)-5-amino-4-imidazolecarboxamide <=> 1-(5'-Phosphoribosyl)-5-formamido-4-imidazolecarboxamide. 10-Formyltetrahydrofolate + 1-(5'-Phosphoribosyl)-5-amino-4-imidazolecarboxamide <=> Tetrahydrofolate + 1-(5'-Phosphoribosyl)-5-formamido-4-imidazolecarboxamide (R04560, EC 2.1.2.3). Catalysed by phosphoribosylaminoimidazolecarboxamide formyltransferase / IMP cyclohydrolase: purH.
* 5'-Phosphoribosylglycinamide <=> 5'-Phosphoribosyl-N-formylglycinamide. Formate + ATP + 5'-Phosphoribosylglycinamide <=> ADP + Orthophosphate + 5'-Phosphoribosyl-N-formylglycinamide (R06974, EC 6.3.1.21). Catalysed by phosphoribosylglycinamide formyltransferase 2: purT (EAMY_2052).
* (2S,3S)-3-Hydroxy-2-methylbutanoyl-CoA <=> 2-Methylacetoacetyl-CoA. (2S,3S)-3-Hydroxy-2-methylbutanoyl-CoA + NAD+ <=> 2-Methylacetoacetyl-CoA + NADH + H+ (R04203, EC 1.1.1.35). Catalysed by 3-hydroxyacyl-CoA dehydrogenase / enoyl-CoA hydratase / 3-hydroxybutyryl-CoA epimerase: fadJ; 3-hydroxyacyl-CoA dehydrogenase / enoyl-CoA hydratase / 3-hydroxybutyryl-CoA epimerase / enoyl-CoA isomerase: fadB.
* (2S,3S)-3-Hydroxy-2-methylbutanoyl-CoA <=> 2-Methylbut-2-enoyl-CoA. (2S,3S)-3-Hydroxy-2-methylbutanoyl-CoA <=> 2-Methylbut-2-enoyl-CoA + H2O (R04204, EC 4.2.1.17). Catalysed by 3-hydroxyacyl-CoA dehydrogenase / enoyl-CoA hydratase / 3-hydroxybutyryl-CoA epimerase: fadJ; 3-hydroxyacyl-CoA dehydrogenase / enoyl-CoA hydratase / 3-hydroxybutyryl-CoA epimerase / enoyl-CoA isomerase: fadB.
* 2-Octaprenyl-6-methoxy-1,4-benzoquinone <=> 2-Octaprenyl-3-methyl-6-methoxy-1,4-benzoquinone. 2-Octaprenyl-6-methoxy-1,4-benzoquinone + S-Adenosyl-L-methionine <=> 2-Octaprenyl-3-methyl-6-methoxy-1,4-benzoquinone + S-Adenosyl-L-homocysteine (R04990). Catalysed by demethylmenaquinone methyltransferase / 2-methoxy-6-polyprenyl-1,4-benzoquinol methylase: ubiE.
* 2-Octaprenyl-3-methyl-5-hydroxy-6-methoxy-1,4-benzoquinone <=> Ubiquinone-8. 2-Octaprenyl-3-methyl-5-hydroxy-6-methoxy-1,4-benzoquinone + S-Adenosyl-L-methionine <=> Ubiquinone-8 + S-Adenosyl-L-homocysteine (R05614, EC 2.1.1.64). Catalysed by 2-polyprenyl-6-hydroxyphenyl methylase / 3-demethylubiquinone-9 3-methyltransferase: ubiG.
* Ethanol <=> Acetaldehyde. Ethanol + Ubiquinone <=> Acetaldehyde + Ubiquinol (R09479, EC 1.1.5.5). Catalysed by alcohol dehydrogenase (quinone), cytochrome c subunit: EAMY_3265.
* meso-2,3-Butanediol <=> (S)-Acetoin. meso-2,3-Butanediol + NAD+ <=> (S)-Acetoin + NADH + H+ (R10504, EC 1.1.1.-). Catalysed by (R,R)-butanediol dehydrogenase / meso-butanediol dehydrogenase / diacetyl reductase: adhB.
* UDP-glucose <=> D-Glucose 1-phosphate. UTP + D-Glucose 1-phosphate <=> Diphosphate + UDP-glucose (R00289, EC 2.7.7.9). Catalysed by UTP--glucose-1-phosphate uridylyltransferase: galU (EAMY_1962), galF (EAMY_2241).
* D-Fructose <=> D-Fructose 6-phosphate. ATP + D-Fructose <=> ADP + D-Fructose 6-phosphate (R00760, EC 2.7.1.4). Catalysed by fructokinase: scrK (EAMY_1618).
* Sucrose <=> D-Fructose. Sucrose + H2O <=> D-Fructose + D-Glucose (R00801, EC 3.2.1.26). Catalysed by beta-fructofuranosidase: scrB (EAMY_1615).
* UDP-glucose <=> alpha,alpha'-Trehalose 6-phosphate. UDP-glucose + alpha-D-Glucose 6-phosphate <=> UDP + alpha,alpha'-Trehalose 6-phosphate (R02737, EC 2.4.1.15). Catalysed by trehalose 6-phosphate synthase: otsA1 (EAMY_2102), otsA3 (EAMY_2352).
* alpha,alpha'-Trehalose 6-phosphate <=> alpha,alpha-Trehalose. alpha,alpha'-Trehalose 6-phosphate + H2O <=> alpha,alpha-Trehalose + Orthophosphate (R02778, EC 3.1.3.12). Catalysed by trehalose 6-phosphate phosphatase: otsB (EAMY_2103).
* Enzyme N6-(dihydrolipoyl)lysine + NAD+ <=> Enzyme N6-(lipoyl)lysine + NADH + H+ (R07618, EC 1.8.1.4). Catalysed by dihydrolipoyl dehydrogenase: lpdA.
* Sinigrin-6-phosphate + H2O <=> Allyl isothiocyanate + Sulfate + D-Glucose 6-phosphate (R13792, EC 3.2.1.86). Catalysed by 6-phospho-beta-glucosidase: bglA (EAMY_0494), bglH (EAMY_0495).

Other genes on the map
* glpE (EAMY_3458): protein of glp regulon [K02439; EC 2.8.1.1]
* plsX (EAMY_1471): Fatty acid/phospholipid synthesis protein plsX [K03621; EC 2.3.1.274]
* pvcB (EAMY_1787): pyoverdine biosynthesis protein PvcB [K22874; EC 1.14.20.9, 1.14.20.10]
* pvcA (EAMY_1788): Spore wall maturation protein DIT1 [K22952; EC 4.1.99.24]

Modules complete in this genome
* Valine/isoleucine biosynthesis, pyruvate => valine / 2-oxobutanoate => isoleucine (M00019)
* Cysteine biosynthesis, serine => cysteine (M00021)
* Shikimate pathway, phosphoenolpyruvate + erythrose-4P => chorismate (M00022)
* Tryptophan biosynthesis, chorismate => tryptophan (M00023)
* Phenylalanine biosynthesis, chorismate => phenylpyruvate => phenylalanine (M00024)
* Riboflavin biosynthesis, plants and bacteria, GTP => riboflavin/FMN/FAD (M00125)
* C10-C20 isoprenoid biosynthesis, bacteria (M00364)
* Histidine biosynthesis, PRPP => histidine (M00026)
* Ubiquinone biosynthesis, prokaryotes, chorismate (+ polyprenyl-PP) => ubiquinol (M00117)
* Pantothenate biosynthesis, valine/L-aspartate => pantothenate (M00119)
* Threonine biosynthesis, aspartate => homoserine => threonine (M00018)
* Heme biosynthesis, plants and bacteria, glutamate => heme (M00121)
* C5 isoprenoid biosynthesis, non-mevalonate pathway (M00096)
* Leucine biosynthesis, 2-oxoisovalerate => 2-oxoisocaproate (M00432)
* Siroheme biosynthesis, glutamyl-tRNA => siroheme (M00846)
* Kanosamine biosynthesis, glucose-6P => kanosamine (M00877)

Related pathways
* Glycolysis / Gluconeogenesis; Citrate cycle (TCA cycle); Pentose phosphate pathway; Ascorbate and aldarate metabolism; Mycolic acid biosynthesis; Ubiquinone and other terpenoid-quinone biosynthesis; Arginine biosynthesis; Purine metabolism; Alanine, aspartate and glutamate metabolism; Glycine, serine and threonine metabolism; Monobactam biosynthesis; Cysteine and methionine metabolism; Valine, leucine and isoleucine degradation; Valine, leucine and isoleucine biosynthesis; Lysine biosynthesis; Carbapenem biosynthesis; Histidine metabolism; Tryptophan metabolism; Phenylalanine, tyrosine and tryptophan biosynthesis; Novobiocin biosynthesis; Cyanoamino acid metabolism; Starch and sucrose metabolism; Streptomycin biosynthesis; Polyketide sugar unit biosynthesis; Acarbose and validamycin biosynthesis; Glycerophospholipid metabolism; alpha-Linolenic acid metabolism; Glyoxylate and dicarboxylate metabolism; Butanoate metabolism; Riboflavin metabolism; Pantothenate and CoA biosynthesis; Porphyrin metabolism; Terpenoid backbone biosynthesis; Biosynthesis of various other secondary metabolites; Biosynthesis of various antibiotics; Biosynthesis of various plant secondary metabolites
